Cardiolipin Biosynthesis CL(15:0/15:1(11Z)/16:1(11Z)/26:0) (PW011543)

Organism: Saccharomyces cerevisiae S288C
Source: YMDB

Proteins
Probable 1-acyl-sn-glycerol-3-phosphate acyltransferase (SLC1, YDL052C, P33333); Glycerol-3-phosphate O-acyltransferase 1 (GPT1, YBL011W, P32784); Glycerol-3-phosphate O-acyltransferase 2 (GPT2, YKR067W, P36148); Lysophospholipid acyltransferase (ALE1, YOR175C, Q08548); CDP-diacylglycerol--glycerol-3-phosphate 3-phosphatidyltransferase (PGS1, YCL004W, P25578); Phosphatidate cytidylyltransferase (CDS1, YBR029C, P38221); Cardiolipin synthase (CRD1, YDL142C, Q07560); Lipase 5 (TGL5, YOR081C, Q12043); Lipase 4 (TGL4, YKR089C, P36165); Phosphatidylglycerophosphatase GEP4, mitochondrial (GEP4, YHR100C, P38812); Taz1p (N1NWI7); Cld1p (N1P9W4); Mitochondrial distribution and morphology protein 35 (MDM35, YKL053C-A, O60200); Mitochondrial distribution and morphology protein 10 (MDM10, YAL010C, P18409); Maintenance of mitochondrial morphology protein 1 (MMM1, YLL006W, P41800); Mitochondrial distribution and morphology protein 34 (MDM34, YGL219C, P53083); Phosphatidate cytidylyltransferase, mitochondrial (TAM41, YGR046W, P53230); Protein UPS1, mitochondrial (UPS1, YLR193C, Q05776); Lysophosphatidic acid:oleoyl-CoA acyltransferase 1 (LOA1, YPR139C, Q06508); Mitochondrial distribution and morphology protein 12 (MDM12, YOL009C, Q92328)

Metabolites
Coenzyme A; Glycerol 3-phosphate; Pyrophosphate; LPA(16:0/0:0); Cytidine triphosphate; Palmityl-CoA; Dihydroxyacetone phosphate; Cytidine monophosphate; NADPH; NADP; hexadec-2-enoyl-CoA; palmitoyl-CoA; hydron; water; phosphate; PA(16:0/16:1(9Z)); CL(15:0/15:1(11Z)/16:1(11Z)/26:0); 1-MLCL(0:0/16:0/16:0/16:0); 2-MLCL(16:0/16:0/16:0/0:0); CDP-DG(15:0/15:1(11Z)); CDP-DG(16:1(11Z)/26:0); PA(15:0/15:1(11Z)); PGP(15:0/15:1(11Z)); PG(15:0/15:1(11Z)); Glycerone phosphate

Reactions of these enzymes among the pathway's metabolites
1. PA(15:0/15:1(11Z)) + Hydrogen Ion + Cytidine triphosphate => Pyrophosphate + CDP-DG(15:0/15:1(11Z)); enzyme: Phosphatidate cytidylyltransferase (CDS1), Phosphatidate cytidylyltransferase, mitochondrial (TAM41)
2. CDP-DG(15:0/15:1(11Z)) + Glycerol 3-phosphate => PGP(15:0/15:1(11Z)) + Hydrogen Ion + Cytidine monophosphate; enzyme: CDP-diacylglycerol--glycerol-3-phosphate 3-phosphatidyltransferase (PGS1)
3. PGP(15:0/15:1(11Z)) + Water => Phosphate + PG(15:0/15:1(11Z)); enzyme: Phosphatidylglycerophosphatase GEP4, mitochondrial (GEP4)
4. PG(15:0/15:1(11Z)) + CDP-DG(16:1(11Z)/26:0) => Cytidine monophosphate + Hydrogen Ion + CL(15:0/15:1(11Z)/16:1(11Z)/26:0); enzyme: Cardiolipin synthase (CRD1)
5. CL(15:0/15:1(11Z)/16:1(11Z)/26:0) => 1-MLCL(0:0/16:0/16:0/16:0); enzyme: Cld1p (N1P9W4)
6. 2-MLCL(16:0/16:0/16:0/0:0) => CL(15:0/15:1(11Z)/16:1(11Z)/26:0); enzyme: Taz1p (N1NWI7)